pyrimidine ribonucleosides salvage I in an organism or community that the file does not name
Subsystem of MGYG000316505.gff (ParkinsonLab/ChickenGIT_modeling), a genome-scale metabolic model of an organism or community that the file does not name. It holds 22 reactions and 1 gene.

1. ATP:cytidine 5'-phosphotransferase, EC 2.7.1.48
   ATP + Cytidine => H+ + ADP + CMP  (cytosol)
   Genes: MGYG000316505_5_43473_42913

2. UTP:cytidine 5'-phosphotransferase, EC 2.7.1.48
   UTP + Cytidine => H+ + UDP + CMP  (cytosol)
   Genes: MGYG000316505_5_43473_42913

3. GTP:cytidine 5'-phosphotransferase, EC 2.7.1.48
   GTP + Cytidine => H+ + GDP + CMP  (cytosol)
   Genes: MGYG000316505_5_43473_42913

4. ITP:cytidine 5'-phosphotransferase, EC 2.7.1.48
   Cytidine + ITP => H+ + CMP + IDP  (cytosol)
   Genes: MGYG000316505_5_43473_42913

5. dATP:cytidine 5'-phosphotransferase, EC 2.7.1.48
   Cytidine + dATP => H+ + CMP + dADP  (cytosol)
   Genes: MGYG000316505_5_43473_42913

6. Cytidine aminohydrolase, EC 3.5.4.5, 3.5.4.14
   H2O + H+ + Cytidine => NH3 + Uridine  (cytosol)

7. ATP:uridine 5'-phosphotransferase, EC 2.7.1.48
   ATP + Uridine => H+ + ADP + UMP  (cytosol)
   Genes: MGYG000316505_5_43473_42913

8. UTP:uridine 5'-phosphotransferase, EC 2.7.1.48
   UTP + Uridine => H+ + UMP + UDP  (cytosol)
   Genes: MGYG000316505_5_43473_42913

9. GTP:uridine 5'-phosphotransferase, EC 2.7.1.48
   GTP + Uridine => H+ + UMP + GDP  (cytosol)
   Genes: MGYG000316505_5_43473_42913

10. ITP:uridine 5'-phosphotransferase, EC 2.7.1.48
   ITP + Uridine => H+ + UMP + IDP  (cytosol)
   Genes: MGYG000316505_5_43473_42913

11. dATP:uridine 5'-phosphotransferase, EC 2.7.1.48
   Uridine + dATP => H+ + UMP + dADP  (cytosol)
   Genes: MGYG000316505_5_43473_42913

12. dGTP:uridine 5'-phosphotransferase, EC 2.7.1.48
   Uridine + dGTP => H+ + UMP + dGDP  (cytosol)
   Genes: MGYG000316505_5_43473_42913

13. dTTP:uridine 5'-phosphotransferase, EC 2.7.1.48
   Uridine + TTP => H+ + UMP + dTDP  (cytosol)
   Genes: MGYG000316505_5_43473_42913

14. dCTP:uridine 5'-phosphotransferase, EC 2.7.1.48
   Uridine + dCTP => H+ + UMP + dCDP  (cytosol)
   Genes: MGYG000316505_5_43473_42913

15. dUTP:uridine 5'-phosphotransferase, EC 2.7.1.48
   Uridine + dUTP => H+ + UMP + dUDP  (cytosol)
   Genes: MGYG000316505_5_43473_42913

16. dGTP:cytidine 5'-phosphotransferase, EC 2.7.1.48
   Cytidine + dGTP => H+ + CMP + dGDP  (cytosol)
   Genes: MGYG000316505_5_43473_42913

17. dTTP:cytidine 5'-phosphotransferase, EC 2.7.1.48
   Cytidine + TTP => H+ + CMP + dTDP  (cytosol)
   Genes: MGYG000316505_5_43473_42913

18. dCTP:cytidine 5'-phosphotransferase, EC 2.7.1.48
   Cytidine + dCTP => H+ + CMP + dCDP  (cytosol)
   Genes: MGYG000316505_5_43473_42913

19. dUTP:cytidine 5'-phosphotransferase, EC 2.7.1.48
   Cytidine + dUTP => H+ + CMP + dUDP  (cytosol)
   Genes: MGYG000316505_5_43473_42913

20. Deoxycytidine aminohydrolase, EC 3.5.4.5, 3.5.4.14
   H2O + H+ + Deoxycytidine => NH3 + Deoxyuridine  (cytosol)

21. 5'-deoxy-5-fluorocytidine aminohydrolase, EC 3.5.4.5, 3.5.4.14
   H2O + H+ + 5'-Deoxy-5-fluorocytidine => NH3 + Doxifluridine  (cytosol)

22. ATP:5-fluorouridine 5'-phosphotransferase, EC 2.7.1.48
   ATP + 5-Fluorouridine => ADP + 5-Fluorouridine monophosphate  (cytosol)
   Genes: MGYG000316505_5_43473_42913